Transport in an organism or community that the file does not name
Subsystem of A. rectalis H1 (complicatedZ/CGP), a genome-scale metabolic model of an organism or community that the file does not name. It holds 57 reactions and 82 genes.
The model file names no subsystems; reactions are grouped by the subsystem or pathway that their identifiers have in BiGG, VMH, KEGG or MetaCyc, so a group may be only a fragment of its pathway.

1. D-galactose transport via ABC system (rxn05162_c0)
   H2O [cytosol] + ATP [cytosol] + Galactose [extracellular] => ADP [cytosol] + Phosphate [cytosol] + H+ [cytosol] + Galactose [cytosol]
   Genes: GPLKCEIE_00743 or GPLKCEIE_00741 or GPLKCEIE_00747 or GPLKCEIE_00742

2. Lead (Pb+2) ABC transporter (rxn10344_c0)
   H2O [cytosol] + ATP [cytosol] + Pb [cytosol] => ADP [cytosol] + Phosphate [cytosol] + H+ [cytosol] + Pb [extracellular]
   Genes: GPLKCEIE_00869 or GPLKCEIE_03132

3. salicin transport via PEP:Pyr PTS (rxn05647_c0)
   Phosphoenolpyruvate [cytosol] + Salicin [extracellular] <=> Pyruvate [cytosol] + Salicin-6P [cytosol]
   Genes: GPLKCEIE_00619

4. D-glucosamine transport via PEP:Pyr PTS (rxn05569_c0)
   Phosphoenolpyruvate [cytosol] + GLUM [extracellular] <=> Pyruvate [cytosol] + D-Glucosamine phosphate [cytosol]
   Genes: GPLKCEIE_00619

5. D-fructose transport via PEP:Pyr PTS (rxn05560_c0)
   Phosphoenolpyruvate [cytosol] + D-Fructose [extracellular] <=> Pyruvate [cytosol] + D-fructose-1-phosphate [cytosol]
   Genes: GPLKCEIE_00128 or GPLKCEIE_00128 or GPLKCEIE_00128 or GPLKCEIE_00619

6. mannitol transport via PEP:Pyr PTS (rxn05617_c0)
   Phosphoenolpyruvate [cytosol] + D-Mannitol [extracellular] <=> Pyruvate [cytosol] + D-mannitol-1-phosphate [cytosol]
   Genes: GPLKCEIE_00619

7. maltose transport via PEP:Pyr PTS (rxn05607_c0)
   Phosphoenolpyruvate [cytosol] + Maltose [extracellular] <=> Pyruvate [cytosol] + maltose-6-phosphate [cytosol]
   Genes: GPLKCEIE_00619

8. sucrose transport via PEP:Pyr PTS (rxn05655_c0)
   Phosphoenolpyruvate [cytosol] + Sucrose [extracellular] <=> Pyruvate [cytosol] + 6-Phosphosucrose [cytosol]
   Genes: GPLKCEIE_00619

9. Galactitol transport via PEP:Pyr PTS (rxn05567_c0)
   Phosphoenolpyruvate [cytosol] + Dulcose [extracellular] <=> Pyruvate [cytosol] + Galactitol 1-phosphate [cytosol]
   Genes: GPLKCEIE_00619

10. N-Acetyl-D-glucosamine transport via PEP:Pyr PTS (rxn05485_c0)
   Phosphoenolpyruvate [cytosol] + N-Acetyl-D-glucosamine [extracellular] <=> Pyruvate [cytosol] + N-Acetyl-D-glucosamine 6-phosphate [cytosol]
   Genes: GPLKCEIE_00619

11. arbutin transport via PEP:Pyr PTS (rxn05501_c0)
   Phosphoenolpyruvate [cytosol] + Ursin [extracellular] <=> Pyruvate [cytosol] + Arbutin-6P [cytosol]
   Genes: GPLKCEIE_00619

12. D-sorbitol transport via PEP:Pyr PTS (periplasm) (rxn09242_c0)
   Phosphoenolpyruvate [cytosol] + Sorbitol [extracellular] <=> Pyruvate [cytosol] + Sorbitol 6-phosphate [cytosol]
   Genes: GPLKCEIE_00619

13. D-mannose transport via PEP:Pyr PTS (rxn05610_c0)
   Phosphoenolpyruvate [cytosol] + D-Mannose [extracellular] <=> Pyruvate [cytosol] + D-mannose-6-phosphate [cytosol]
   Genes: GPLKCEIE_00619

14. D-glucose transport via PEP:Pyr PTS (rxn05226_c0)
   D-Glucose [extracellular] + Phosphoenolpyruvate [cytosol] <=> Pyruvate [cytosol] + D-glucose-6-phosphate [cytosol]
   Genes: GPLKCEIE_02907 or GPLKCEIE_00618 or GPLKCEIE_01558 or GPLKCEIE_00619 or GPLKCEIE_03041

15. trehalose transport via PEP:Pyr PTS (rxn02005_c0)
   Phosphoenolpyruvate [cytosol] + TRHL [extracellular] <=> Pyruvate [cytosol] + Trehalose 6-phosphate [cytosol]
   Genes: GPLKCEIE_00619

16. cellobiose transport via PEP:Pyr PTS (rxn05518_c0)
   Phosphoenolpyruvate [cytosol] + CELB [extracellular] <=> Pyruvate [cytosol] + cellobiose 6-phoshate [cytosol]
   Genes: GPLKCEIE_00177 or GPLKCEIE_00179 or GPLKCEIE_00178

17. Na+/Proline-L symporter (rxn05221_c0)
   L-Proline [extracellular] + Na+ [extracellular] <=> L-Proline [cytosol] + Na+ [cytosol]
   Genes: GPLKCEIE_02629

18. Cadmium-translocating P-type ATPase (rxn05516_c0), EC 3.6.3.3, 3.6.3.46, 3.A.3.-.-
   H2O [cytosol] + ATP [cytosol] + Cd2+ [cytosol] => ADP [cytosol] + Phosphate [cytosol] + H+ [cytosol] + Cd2+ [extracellular]
   Genes: GPLKCEIE_00869 or GPLKCEIE_03132

19. Cob(1)alamin transport via ABC system (periplasm) (rxn08192_c0), EC 3.6.3.33
   H2O [cytosol] + ATP [cytosol] + Cbl [extracellular] => ADP [cytosol] + Phosphate [cytosol] + H+ [cytosol] + Cbl [cytosol]
   Genes: GPLKCEIE_02221 or GPLKCEIE_02220

20. Na+/glutamate symport (rxn05298_c0)
   L-Glutamate [extracellular] + Na+ [extracellular] <=> L-Glutamate [cytosol] + Na+ [cytosol]
   Genes: GPLKCEIE_02139

21. calcium transport in/out via proton antiporter (rxn05514_c0), EC 2.A.19.-.-
   Ca2+ [cytosol] + H+ [extracellular] <=> Ca2+ [extracellular] + H+ [cytosol]
   Genes: GPLKCEIE_02628

22. chromate transport out via proton antiport (rxn05526_c0), EC 2.A.51.-.-
   H+ [extracellular] + chromate [cytosol] <=> H+ [cytosol] + chromate [extracellular]
   Genes: GPLKCEIE_00243 or GPLKCEIE_00242

23. Ammonia transport via diffusion (rxn05466_c0)
   NH3 [extracellular] <=> NH3 [cytosol]
   Genes: GPLKCEIE_00967

24. potassium irreversible transport via proton symporter (rxn05595_c0), EC 2.A.37.-.-
   H+ [extracellular] + K+ [extracellular] <=> H+ [cytosol] + K+ [cytosol]
   Genes: GPLKCEIE_02927 or GPLKCEIE_02928

25. phosphate-transporting ATPase (rxn05145_c0), EC 3.6.3.27, 3.A.1.7.-, 7.3.2.1
   H2O [cytosol] + ATP [cytosol] + Phosphate [extracellular] => ADP [cytosol] + 2 Phosphate [cytosol] + H+ [cytosol]
   Genes: GPLKCEIE_03112 or GPLKCEIE_03217 or GPLKCEIE_01497 or GPLKCEIE_03254 or GPLKCEIE_03546 or GPLKCEIE_01398 or GPLKCEIE_00389 or GPLKCEIE_02376 or GPLKCEIE_03365 or GPLKCEIE_03529 or GPLKCEIE_01221 or GPLKCEIE_00229 or GPLKCEIE_02377 or GPLKCEIE_03238 or GPLKCEIE_03119 or GPLKCEIE_03120 or GPLKCEIE_03121

26. zinc transport via ABC system (rxn05150_c0), EC 3.A.1.15.-, 7.2.2.s
   H2O [cytosol] + ATP [cytosol] + Zn2+ [extracellular] => ADP [cytosol] + Phosphate [cytosol] + Zn2+ [cytosol] + H+ [cytosol]
   Genes: GPLKCEIE_01151

27. melibiose transport in via symport (rxn05612_c0)
   H+ [extracellular] + Melibiose [extracellular] <=> H+ [cytosol] + Melibiose [cytosol]
   Genes: GPLKCEIE_01891

28. spermidine transport via ABC system (rxn05175_c0), EC 3.6.3.31
   H2O [cytosol] + ATP [cytosol] + Spermidine [extracellular] => ADP [cytosol] + Phosphate [cytosol] + H+ [cytosol] + Spermidine [cytosol]
   Genes: GPLKCEIE_02383 or GPLKCEIE_02381 or GPLKCEIE_02383 or GPLKCEIE_02382

29. D-xylose transport in via proton symport (rxn05671_c0)
   H+ [extracellular] + Xylose [extracellular] <=> H+ [cytosol] + Xylose [cytosol]
   Genes: GPLKCEIE_02306 or GPLKCEIE_02315

30. Gly-Cys ABC transporters (rxn12848_c0), EC 3.A.1.5.-
   H2O [cytosol] + ATP [cytosol] + Gly-Cys [extracellular] => ADP [cytosol] + Phosphate [cytosol] + H+ [cytosol] + Gly-Cys [cytosol]
   Genes: GPLKCEIE_01137 or GPLKCEIE_01138

31. putrescine transport via ABC system (rxn05163_c0), EC 3.6.3.31
   H2O [cytosol] + ATP [cytosol] + Putrescine [extracellular] => ADP [cytosol] + Phosphate [cytosol] + H+ [cytosol] + Putrescine [cytosol]
   Genes: GPLKCEIE_02383 or GPLKCEIE_02381 or GPLKCEIE_02383 or GPLKCEIE_02382

32. Xanthine ion-coupled transport (rxn05202_c0), EC 2.A.40.-.-
   H+ [extracellular] + XAN [extracellular] <=> H+ [cytosol] + XAN [cytosol]
   Genes: GPLKCEIE_03337

33. riboflavin transport in via proton symport (rxn05645_c0)
   H+ [extracellular] + Riboflavin [extracellular] <=> H+ [cytosol] + Riboflavin [cytosol]
   Genes: GPLKCEIE_01009

34. L-arabinose transport via ABC system (rxn05173_c0)
   H2O [cytosol] + ATP [cytosol] + L-Arabinose [extracellular] => ADP [cytosol] + Phosphate [cytosol] + H+ [cytosol] + L-Arabinose [cytosol]
   Genes: GPLKCEIE_01443

35. glycine transport in via sodium symport (periplasm) (rxn08661_c0)
   Glycine [extracellular] + Na+ [extracellular] <=> Glycine [cytosol] + Na+ [cytosol]
   Genes: GPLKCEIE_03386

36. iron (II) transport via diffusion (extracellular to periplasm) (rxn08475_c0)
   Fe2+ [cytosol] <=> Fe2+ [extracellular]
   Genes: GPLKCEIE_01431 or GPLKCEIE_01865

37. Maltose-ABC transport (rxn05170_c0), EC 3.6.3.18, 3.6.3.19, 3.A.1.1.-
   H2O [cytosol] + ATP [cytosol] + Maltose [extracellular] => ADP [cytosol] + Phosphate [cytosol] + H+ [cytosol] + Maltose [cytosol]
   Genes: GPLKCEIE_00807 or GPLKCEIE_01442 or GPLKCEIE_00509 or GPLKCEIE_03007 or GPLKCEIE_01203 or GPLKCEIE_00510 or GPLKCEIE_00761 or GPLKCEIE_03006 or GPLKCEIE_01204 or GPLKCEIE_00185 or GPLKCEIE_00808 or GPLKCEIE_00806

38. sulfate-transporting ATPase (rxn05153_c0), EC 3.6.3.25
   H2O [cytosol] + ATP [cytosol] + Sulfate [extracellular] => ADP [cytosol] + Phosphate [cytosol] + Sulfate [cytosol] + H+ [cytosol]
   Genes: GPLKCEIE_02735 and GPLKCEIE_02734 and GPLKCEIE_02733

39. Proton sodium antiport (rxn05209_c0)
   H+ [cytosol] + Na+ [extracellular] <=> H+ [extracellular] + Na+ [cytosol]
   Genes: GPLKCEIE_02738 or GPLKCEIE_02412 or GPLKCEIE_02738 or GPLKCEIE_02412 or GPLKCEIE_02628

40. cobalt (Co+2) transport via diffusion (extracellular to periplasm) (rxn08241_c0)
   Co2+ [cytosol] <=> Co2+ [extracellular]
   Genes: GPLKCEIE_00668

41. Mercury (Hg+2) ABC transporter (periplasm) (rxn08715_c0)
   H2O [cytosol] + ATP [cytosol] + Hg2+ [cytosol] => ADP [cytosol] + Phosphate [cytosol] + H+ [cytosol] + Hg2+ [extracellular]
   Genes: GPLKCEIE_00869 or GPLKCEIE_03132

42. thiosulfate transport via ABC system (rxn05176_c0), EC 3.6.3.25, 7.3.2.d
   H2O [cytosol] + ATP [cytosol] + H2S2O3 [extracellular] => ADP [cytosol] + Phosphate [cytosol] + H+ [cytosol] + H2S2O3 [cytosol]
   Genes: GPLKCEIE_02733

43. Biotin ABC transporter (rxn05223_c0)
   H2O [cytosol] + ATP [cytosol] + BIOT [extracellular] => ADP [cytosol] + Phosphate [cytosol] + H+ [cytosol] + BIOT [cytosol]
   Genes: GPLKCEIE_03464 or GPLKCEIE_01079

44. Vitamin ABC transport (rxn05187_c0)
   H2O [cytosol] + ATP [cytosol] + Vitamin B12 [extracellular] => ADP [cytosol] + Phosphate [cytosol] + H+ [cytosol] + Vitamin B12 [cytosol]
   Genes: GPLKCEIE_02221 or GPLKCEIE_02220

45. Uracil permease (rxn05197_c0), EC 2.A.40.-.-
   H+ [extracellular] + Uracil [extracellular] <=> H+ [cytosol] + Uracil [cytosol]
   Genes: GPLKCEIE_03337 or GPLKCEIE_01832

46. Potassium uptake (rxn05206_c0), EC 1.A.1.-.-
   K+ [extracellular] <=> K+ [cytosol]
   Genes: GPLKCEIE_02149

47. ATP phosphohydrolase (disaccharide-importing) (rxn18575_c0), EC 3.6.3.18
   H2O [cytosol] + ATP [cytosol] + Sucrose [extracellular] => ADP [cytosol] + Phosphate [cytosol] + H+ [cytosol] + Sucrose [cytosol]
   Genes: GPLKCEIE_00516 or GPLKCEIE_00517 or GPLKCEIE_00518

48. Adenosylcobalamin transport via ABC system (periplasm) (rxn08070_c0), EC 3.6.3.33
   H2O [cytosol] + ATP [cytosol] + Calomide [extracellular] => ADP [cytosol] + Phosphate [cytosol] + H+ [cytosol] + Calomide [cytosol]
   Genes: GPLKCEIE_02221 or GPLKCEIE_02220

49. H2Ot5 (rxn05319_c0)
   H2O [cytosol] => H2O [extracellular]

50. ATP phosphohydrolase (ferric-ion-transporting) (rxn05195_c0), EC 3.6.3.30, 7.2.2.e
   H2O [cytosol] + ATP [cytosol] + fe3 [extracellular] => ADP [cytosol] + Phosphate [cytosol] + H+ [cytosol] + fe3 [cytosol]

51. O2 transport via diffusion (rxn05468_c0)
   O2 [extracellular] <=> O2 [cytosol]

52. Methanol diffusion (rxn10570_c0)
   Methanol [extracellular] <=> Methanol [cytosol]

53. CO2 transporter via diffusion (rxn05467_c0)
   CO2 [extracellular] <=> CO2 [cytosol]

54. Copper transport via ABC system (rxn10481_c0)
   H2O [cytosol] + ATP [cytosol] + Cu2+ [extracellular] => ADP [cytosol] + Phosphate [cytosol] + Cu2+ [cytosol] + H+ [cytosol]
   Genes: GPLKCEIE_00869 or GPLKCEIE_03132

55. Copper-transporting ATPase (rxn05528_c0), EC 3.6.3.-, 3.6.3.4, 3.A.3.-.-
   H2O [cytosol] + ATP [cytosol] + Cu2+ [cytosol] => ADP [cytosol] + Phosphate [cytosol] + Cu2+ [extracellular] + H+ [cytosol]
   Genes: GPLKCEIE_00869 or GPLKCEIE_03132

56. magnesium transport in/out via permease (no H+) (rxn05616_c0), EC 1.A.35.-.-
   Mg [cytosol] <=> Mg [extracellular]
   Genes: GPLKCEIE_00668

57. Mg2+-importing ATPase (rxn08924_c0), EC 3.6.3.2, 7.2.2.m
   H2O [cytosol] + ATP [cytosol] + Mg [extracellular] => ADP [cytosol] + Phosphate [cytosol] + H+ [cytosol] + Mg [cytosol]

Genes: GPLKCEIE_00743, GPLKCEIE_00741, GPLKCEIE_00747, GPLKCEIE_00742, GPLKCEIE_00869, GPLKCEIE_03132, GPLKCEIE_00619, GPLKCEIE_02629, GPLKCEIE_02221, GPLKCEIE_02220, GPLKCEIE_00128, GPLKCEIE_02139, GPLKCEIE_02628, GPLKCEIE_00243, GPLKCEIE_00242, GPLKCEIE_00967, GPLKCEIE_02927, GPLKCEIE_02928, GPLKCEIE_03112, GPLKCEIE_03217, GPLKCEIE_01497, GPLKCEIE_03254, GPLKCEIE_03546, GPLKCEIE_01398, GPLKCEIE_00389, GPLKCEIE_02376, GPLKCEIE_03365, GPLKCEIE_03529, GPLKCEIE_01221, GPLKCEIE_00229, GPLKCEIE_02377, GPLKCEIE_03238, GPLKCEIE_03119, GPLKCEIE_03120, GPLKCEIE_03121, GPLKCEIE_01151, GPLKCEIE_01891, GPLKCEIE_02383, GPLKCEIE_02381, GPLKCEIE_02382, GPLKCEIE_02306, GPLKCEIE_02315, GPLKCEIE_01137, GPLKCEIE_01138, GPLKCEIE_03337, GPLKCEIE_01009, GPLKCEIE_01443, GPLKCEIE_03386, GPLKCEIE_01431, GPLKCEIE_01865, GPLKCEIE_00807, GPLKCEIE_01442, GPLKCEIE_00509, GPLKCEIE_03007, GPLKCEIE_01203, GPLKCEIE_00510, GPLKCEIE_00761, GPLKCEIE_03006, GPLKCEIE_01204, GPLKCEIE_00185, GPLKCEIE_00808, GPLKCEIE_00806, GPLKCEIE_02735, GPLKCEIE_02734, GPLKCEIE_02733, GPLKCEIE_02738, GPLKCEIE_02412, GPLKCEIE_00668, GPLKCEIE_02907, GPLKCEIE_00618, GPLKCEIE_01558, GPLKCEIE_03041, GPLKCEIE_03464, GPLKCEIE_01079, GPLKCEIE_01832, GPLKCEIE_02149, GPLKCEIE_00177, GPLKCEIE_00179, GPLKCEIE_00178, GPLKCEIE_00516, GPLKCEIE_00517, GPLKCEIE_00518